Ubiquinone and other terpenoid-quinone biosynthesis in Escherichia coli KTE95
Subsystem of AGORA2 Escherichia coli KTE95, a genome-scale metabolic model of Escherichia coli KTE95, version 2.01. It holds 28 reactions and 21 genes.

reaction | equation | compartment | EC | gene rule | PMID
2OMMBOX: oxidoreductase | 2-Octaprenyl-3-methyl-6-methoxy-1,4-benzoquinone + NADPH + O2 → H2O + NADP+ + 2-Octaprenyl-3-methyl-5-hydroxy-6-methoxy-1,4-benzoquinone | cytosol | 1.14.13.- | WP_000184547.1 or WGY_RS19640 | -
DMQMT2: 3-demethylubiquinone-9 3-o-methyltransferase | S-Adenosyl-L-methionine + 2-Octaprenyl-3-methyl-5-hydroxy-6-methoxy-1,4-benzoquinone ⇌ S-Adenosyl-L-homocysteine + Ubiquinone-8 | cytosol | 2.1.1.64 | WGY_RS11425 | -
AMMQT72: S-adenosylmethione,2-demthylmenaquinone methyltransferase (menaquinone 7) | S-Adenosyl-L-homocysteine + Menaquinol 7 + NADP+ → 2-Demethylmenaquinone 7 + S-Adenosyl-L-methionine + NADPH | cytosol | - | - | -
DHNAOT7: 1,4-dihydroxy-2-naphthoate polyprenyltransferase | 2-Demethylmenaquinone 7 + CO2 + NADH + Diphosphate → 1,4-Dihydroxy-2-naphthoate + all-trans-Heptaprenyl diphosphate + NAD+ | cytosol | 2.5.1.74 | - | -
DHNAOT: 1,4-dihydroxy-2-naphthoate octaprenyltransferase | 1,4-Dihydroxy-2-naphthoate + all-trans-Octaprenyl diphosphate → 2-Demethylmenaquinone 8 + CO2 + H+ + Diphosphate | cytosol | - | - | -
AMMQT8r: S-adenosylmethione:2-demthylmenaquinone methyltransferase (menaquinone 8) | 2-Demethylmenaquinone 8 + S-Adenosyl-L-methionine ⇌ S-Adenosyl-L-homocysteine + H+ + Menaquinone 8 | cytosol | - | - | -
DHNAOT4: 1,4-dihydroxy-2-naphthoate octaprenyltransferase | 1,4-Dihydroxy-2-naphthoate + H+ + all-trans-Octaprenyl diphosphate → 2-Demethylmenaquinol 8 + CO2 + Diphosphate | cytosol | 2.5.1.74 | - | -
AMMQLT8: S-adenosylmethione:2-demthylmenaquinole methyltransferase (menaquinone 8) | 2-Demethylmenaquinol 8 + S-Adenosyl-L-methionine → S-Adenosyl-L-homocysteine + H+ + Menaquinol 8 | cytosol | 2.1.1.163 | - | -
DMQMT: 3-Dimethylubiquinonol 3-methyltransferase | 2-Octaprenyl-3-methyl-5-hydroxy-6-methoxy-1,4-benzoquinol + S-Adenosyl-L-methionine → S-Adenosyl-L-homocysteine + H+ + Ubiquinol-8 | cytosol | 2.1.1.64 | - | -
OHPHM: 2-octaprenyl-6-hydroxyphenol methylase | 2-Octaprenyl-6-hydroxyphenol + S-Adenosyl-L-methionine → 2-Octaprenyl-6-methoxyphenol + S-Adenosyl-L-homocysteine + H+ | cytosol | 2.1.1.222, 2.1.1.64 | WGY_RS11425 | -
2OMPHH: 2-octaprenyl-6-methoxyphenol hydroxylase | 2-Octaprenyl-6-methoxyphenol + O2 → 2-Octaprenyl-6-methoxy-1,4-benzoquinone + H2O | cytosol | 1.14.13.- | WGY_RS07855 | -
OMPHHX3: 2-octaprenyl-6-methoxyphenol hydroxylase (anaerobic) | 2-Octaprenyl-6-methoxyphenol + 2 ATP + 3 H2O + NAD+ → 2-Octaprenyl-6-methoxy-1,4-benzoquinol + 2 ADP + 3 H+ + NADH + 2 phosphate | cytosol | 1.14.13.- | - | -
OMBZLM: 2-Octaprenyl-6-methoxy-benzoquinol methylase | 2-Octaprenyl-6-methoxy-1,4-benzoquinol + S-Adenosyl-L-methionine → 2-Octaprenyl-3-methyl-6-methoxy- 1,4-benzoquinol + S-Adenosyl-L-homocysteine + H+ | cytosol | 2.1.1.201 | - | -
OMMBLHX3: 2-Octaprenyl-3-methyl-6-methoxy-1,4-benzoquinol hydroxylase (anaerobic) | 2-Octaprenyl-3-methyl-6-methoxy- 1,4-benzoquinol + 2 ATP + 3 H2O + NAD+ → 2-Octaprenyl-3-methyl-5-hydroxy-6-methoxy-1,4-benzoquinol + 2 ADP + 3 H+ + NADH + 2 phosphate | cytosol | 1.14.13.- | - | -
CHRPL: Chorismate pyruvate lyase | chorismate → 4-hydroxybenzoate + Pyruvate | cytosol | 4.1.3.40 | (WP_001305723.1 or WGY_RS01990) or WP_071524617.1 | -
HBZOPT: Hydroxybenzoate octaprenyltransferase | 4-hydroxybenzoate + all-trans-Octaprenyl diphosphate → 3-Octaprenyl-4-hydroxybenzoate + Diphosphate | cytosol | 2.5.1.39 | WGY_RS01985 | -
OPHBDC: Octaprenyl-hydroxybenzoate decarboxylase | 3-Octaprenyl-4-hydroxybenzoate + H+ → 2-Octaprenylphenol + CO2 | cytosol | 4.1.1.- | WGY_RS02965 or WGY_RS08490 or WGY_RS11040 | -
NOPHMO: R04987 | 2-Octaprenylphenol + H+ + NADPH + O2 → 2-Octaprenyl-6-hydroxyphenol + H2O + NADP+ | cytosol | 1.14.13.- | WGY_RS02995 | -
OPHHX3: 2-Octaprenylphenol hydroxylase (anaerobic) | 2-Octaprenylphenol + 2 ATP + 3 H2O + NAD+ → 2-Octaprenyl-6-hydroxyphenol + 2 ADP + 3 H+ + NADH + 2 phosphate | cytosol | - | - | -
2S6HCC: 2 succinyl 6 hydroxy 2 4 cyclohexadiene 1 carboxylate synthase | 2-Oxoglutarate + H+ + Isochorismate ⇌ 2-Succinyl-6-hydroxy-2,4-cyclohexadiene-1-carboxylate + CO2 + Pyruvate | cytosol | 4.2.99.20, 2.2.1.9 | - | -
SUCBZS: O-succinylbenzoate-CoA synthase | 2-Succinyl-6-hydroxy-2,4-cyclohexadiene-1-carboxylate → H2O + o-Succinylbenzoate | cytosol | 4.2.1.- | WP_001255627.1 or WGY_RS11270 | -
SUCBZL: o-succinylbenzoate-CoA ligase | ATP + CoA + o-Succinylbenzoate → AMP + Diphosphate + O-Succinylbenzoyl-CoA | cytosol | 6.2.1.26 | WGY_RS11275 | -
DHNAS: 1,4-dihydroxy-2-naphthoyl-CoA synthase | H+ + O-Succinylbenzoyl-CoA → 1,4-Dihydroxy-2-naphthoyl-CoA + H2O | cytosol | - | WGY_RS11265 | -
NCOAH: 1,4-dihydroxy-2-naphthoyl-CoA hydrolase | 1,4-Dihydroxy-2-naphthoyl-CoA + H2O → CoA + 1,4-Dihydroxy-2-naphthoate + H+ | cytosol | - | - | -
NPHS: naphthoate synthase | O-Succinylbenzoyl-CoA → CoA + 1,4-Dihydroxy-2-naphthoate | cytosol | 4.1.3.36 | WGY_RS11265 | -
ICHORS: isochorismate synthase | chorismate ⇌ Isochorismate | cytosol | 5.4.99.6 | WGY_RS11250 or WGY_RS19970 or WGY_RS11250 or WGY_RS11250 | -
SEPHCHS: 2-succinyl-5-enolpyruvyl-6-hydroxy-3-cyclohexene-1-carboxylic-acid synthase | 2-Oxoglutarate + H+ + Isochorismate → 2-Succinyl-5-enolpyruvyl-6-hydroxy-3-cyclohexene-1-carboxylate + CO2 | cytosol | 2.2.1.9 | WGY_RS11255 | -
SHCHCS3: 2-succinyl-6-hydroxy-2,4-cyclohexadiene-1-carboxylate synthase | 2-Succinyl-5-enolpyruvyl-6-hydroxy-3-cyclohexene-1-carboxylate → 2-Succinyl-6-hydroxy-2,4-cyclohexadiene-1-carboxylate + Pyruvate | cytosol | 4.2.99.20 | WP_000600521.1 or WGY_RS11260 | -

Genes: WP_000184547.1, WGY_RS19640, WGY_RS07855, WP_001305723.1, WGY_RS01990, WP_071524617.1, WGY_RS11265, WGY_RS11425, WGY_RS01985, WGY_RS11250, WGY_RS19970, WGY_RS02995, WGY_RS02965, WGY_RS08490, WGY_RS11040, WGY_RS11255, WP_000600521.1, WGY_RS11260, WGY_RS11275, WP_001255627.1, WGY_RS11270